A KEGG organism pathway
Organism: Streptomyces sp. 769 (Prokaryotes > Bacteria > Actinomycetota > Streptomyces)
Projected from a reference pathway through KEGG orthologs, so not all of it need apply to this organism.

## Reaction sequence 1
(1) D-Glucose 1-phosphate => dTDP-glucose. dTTP + D-Glucose 1-phosphate <=> Diphosphate + dTDP-glucose (R02328, EC 2.7.7.24). Catalysed by glucose-1-phosphate thymidylyltransferase: GZL_03719, GZL_01621.
(2) dTDP-glucose => dTDP-4-oxo-6-deoxy-D-glucose. dTDP-glucose <=> dTDP-4-oxo-6-deoxy-D-glucose + H2O (R06513, EC 4.2.1.46). Catalysed by dTDP-glucose 4,6-dehydratase: GZL_p00044, GZL_03718, GZL_01622.
(3) dTDP-4-oxo-6-deoxy-D-glucose <=> dTDP-4-dehydro-beta-L-rhamnose (R06514, EC 5.1.3.13). Catalysed by dTDP-4-dehydrorhamnose 3,5-epimerase: GZL_08273.
(4) dTDP-4-dehydro-beta-L-rhamnose => dTDP-L-rhamnose. dTDP-L-rhamnose + NADP+ <=> dTDP-4-dehydro-beta-L-rhamnose + NADPH + H+ (R02777, EC 1.1.1.133). Catalysed by dTDP-4-dehydrorhamnose reductase: GZL_02112.

## Reaction sequence 2 (genes listed for only part of it)
(1) dTDP-4-oxo-6-deoxy-D-glucose => dTDP-4-amino-4,6-dideoxy-D-glucose. dTDP-4-amino-4,6-dideoxy-D-glucose + 2-Oxoglutarate <=> dTDP-4-oxo-6-deoxy-D-glucose + L-Glutamate (R02773, EC 2.6.1.33). Catalysed by dTDP-4-amino-4,6-dideoxy-D-glucose transaminase: GZL_03714.
(2) dTDP-4-amino-4,6-dideoxy-D-glucose => dTDP-3-oxo-4,6-dideoxy-D-glucose. dTDP-4-amino-4,6-dideoxy-D-glucose + S-Adenosyl-L-methionine + Reduced acceptor <=> dTDP-3-oxo-4,6-dideoxy-D-glucose + Ammonia + L-Methionine + 5'-Deoxyadenosine + Acceptor (R08583, EC 4.3.1.30). Catalysed by dTDP-4-amino-4,6-dideoxy-D-glucose ammonia-lyase: GZL_03702.
(3) dTDP-3-oxo-4,6-dideoxy-D-glucose => dTDP-3-amino-3,4,6-trideoxy-D-glucose. Reaction R06426. No gene is listed for this step.
(4) dTDP-3-amino-3,4,6-trideoxy-D-glucose => dTDP-D-desosamine. Reaction R06427. No gene is listed for this step.

## Reaction sequence 3 (genes listed for only part of it)
(1) dTDP-4-oxo-6-deoxy-D-glucose => dTDP-3,4-dioxo-2,6-dideoxy-D-glucose. dTDP-4-oxo-6-deoxy-D-glucose <=> dTDP-3,4-dioxo-2,6-dideoxy-D-glucose + H2O (R05518, EC 4.2.1.159). Catalysed by dTDP-4-dehydro-6-deoxy-alpha-D-glucopyranose 2,3-dehydratase: GZL_01620.
(2) dTDP-3,4-dioxo-2,6-dideoxy-D-glucose => dTDP-4-oxo-2,6-dideoxy-D-glucose. dTDP-3,4-dioxo-2,6-dideoxy-D-glucose + NADPH + H+ <=> dTDP-4-oxo-2,6-dideoxy-D-glucose + NADP+ (R05526, EC 1.1.1.384). Catalysed by dTDP-3,4-didehydro-2,6-dideoxy-alpha-D-glucose 3-reductase: GZL_01617.
(3) dTDP-4-oxo-2,6-dideoxy-D-glucose => dTDP-4-oxo-2,6-dideoxy-L-mannose. Reaction R08597. No gene is listed for this step.
(4) dTDP-4-oxo-2,6-dideoxy-L-mannose => dTDP-L-olivose. Reaction R06434. No gene is listed for this step.

## Further reactions
dTDP-3-methyl-4-oxo-2,6-dideoxy-D-glucose <=> dTDP-3-methyl-4-oxo-2,6-dideoxy-L-allose (R08934, EC 5.1.3.-). Catalysed by NDP-hexose 5-epimerase: GZL_01618.
dTDP-6-deoxy-beta-L-talose <=> dTDP-L-rhamnose (R10279, EC 5.1.3.25). Catalysed by dTDP-L-rhamnose 4-epimerase: GZL_08243.

## Compounds on the reference map, across all species
D-Glucose 1-phosphate; dTDP-4-dehydro-beta-L-rhamnose; dTDP-glucose; dTDP-6-deoxy-beta-L-talose; dTDP-L-rhamnose; dTDP-4-amino-4,6-dideoxy-D-glucose; dTDP-D-glucuronate; dTDP-3,4-dioxo-2,6-dideoxy-D-glucose; dTDP-D-fucose; dTDP-4-dimethylamino-4,6-dideoxy-5-C-methyl-D-allose; dTDP-4-oxo-5-C-methyl-L-rhamnose; dTDP-4-amino-4,6-dideoxy-5-C-methyl-D-allose; dTDP-4-oxo-6-deoxy-D-glucose; dTDP-3-oxo-6-deoxy-D-glucose; dTDP-3-oxo-4,6-dideoxy-D-glucose; dTDP-3-amino-3,4,6-trideoxy-D-glucose; dTDP-D-desosamine; dTDP-6-deoxy-D-allose; dTDP-3-methyl-4-oxo-2,6-dideoxy-L-allose; dTDP-L-mycarose; Maltol; dTDP-L-megosamine; dTDP-L-olivose; dTDP-L-oleandrose; dTDP-4-oxo-2,6-dideoxy-D-glucose; dTDP-3-amino-3,6-dideoxy-D-glucose; dTDP-4-oxo-6-deoxy-D-allose; dTDP-4-oxo-2,6-dideoxy-L-mannose; dTDP-4-oxo-2,6-dideoxy-D-allose; dTDP-D-mycaminose; dTDP-3-amino-2,3,6-trideoxy-4-keto-D-glucose; dTDP-5-dimethyl-L-lyxose; dTDP-3-oxo-2,6-dideoxy-D-glucose; dTDP-2,6-dideoxy-D-kanosamine; dTDP-D-angolosamine; dTDP-4-oxo-2,3,6-trideoxy-D-glucose; dTDP-4-amino-2,3,4,6-tetradeoxy-D-glucose; dTDP-D-forosamine; dTDP-3-methyl-4-oxo-2,6-dideoxy-D-glucose; dTDP-3-amino-3,6-dideoxy-alpha-D-galactopyranose; dTDP-3-dimethylamino-3,6-dideoxy-alpha-D-galactopyranose; dTDP-3-dehydro-6-deoxy-alpha-D-galactopyranose; dTDP-3-acetamido-3,6-dideoxy-alpha-D-galactopyranose; dTDP-alpha-D-fucofuranose; dTDP-3-O-methyl-4-oxo-2,6-dideoxy-L-mannose; dTDP-3-N,N-dimethylamino-2,3,6-trideoxy-4-keto-D-glucose; dTDP-3-N,N-dimethylamino-4-oxo-2,3,6-trideoxy-L-allose; dTDP-4-hydroxyamino-4,6-dideoxy-alpha-D-glucose; dTDP-4-deoxy-4-thio-alpha-D-digitoxose; dTDP-3-O-methyl-beta-L-rhamnose; dTDP-4-oxo-alpha-D-xylose; dTDP-4-oxo-2-deoxy-alpha-D-pentos-2-ene; dTDP-4-oxo-2-deoxy-beta-L-xylose; dTDP-4-amino-2,4-dideoxy-beta-L-xylose; dTDP-4-methylamino-2,4-dideoxy-beta-L-xylose; dTDP-4-ethylamino-3-O-methyl-2,4-dideoxy-L-threo-pentopyranose; dTDP-3-methyl-4-oxo-alpha-D-ribopyranose; dTDP-madurosamine

Name of this pathway: Polyketide sugar unit biosynthesis - Streptomyces sp. 769
KEGG pathway stre00523
Class: Metabolism > Metabolism of terpenoids and polyketides

## Modules complete in this genome
dTDP-L-Rha biosynthesis, Glc-1P => dTDP-L-Rha (M00793)

## Related pathways
Novobiocin biosynthesis; Amino sugar and nucleotide sugar metabolism; Streptomycin biosynthesis; Biosynthesis of enediyne antibiotics
